Nicotinate and nicotinamide metabolism in an organism or community that the file does not name
Subsystem of M_xanthus_V3_hdca_efflux_Alone_C (BondonMickael/M_xanthus-E_coli-Predation), a genome-scale metabolic model of an organism or community that the file does not name. It holds 18 reactions and 28 genes.
The model file names no subsystems; reactions are grouped by the subsystem or pathway that their identifiers have in BiGG, VMH, KEGG or MetaCyc, so a group may be only a fragment of its pathway.

- H2O + NAD -> AMP + 2 H+ + Nicotinamide ribonucleotide in the cytosol. NAD+ phosphohydrolase (EC 3.6.1.22, 3.6.1.9), encoded by MXAN_0479.
- H2O + Nicotinamide ribonucleotide -> Phosphate + N-Ribosylnicotinamide in the cytosol. Nicotinamide ribonucleotide phosphohydrolase (EC 3.1.3.5), encoded by (MXAN_4313 and MXAN_5140 and MXAN_2236 and MXAN_6266 and MXAN_5361 and MXAN_4364 and MXAN_5325 and MXAN_2470 and MXAN_2661) or MXAN_4450.
- Phosphate + N-Ribosylnicotinamide <-> H+ + Nicotinamide + Ribose 1-phosphate in the cytosol. N-Ribosylnicotinamide:orthophosphate ribosyltransferase (EC 2.4.2.1), encoded by MXAN_2306.
- H2O + Nicotinamide -> Niacin + NH3 in the cytosol. Nicotinamide amidohydrolase (EC 3.5.1.4, 3.5.1.19), encoded by MXAN_7189 and MXAN_5574.
- ATP + H2O + Niacin + PRPP -> ADP + H+ + Nicotinate ribonucleotide + Phosphate + PPi in the cytosol. nicotinic acid mononucleotide pyrophosphorylase (EC 6.3.4.21, 2.4.2.11), encoded by MXAN_7166 and MXAN_5575.
- H2O + Nicotinate ribonucleotide -> Nicotinate D-ribonucleoside + Phosphate in the cytosol. Nicotinate D-ribonucleotide phosphohydrolase (EC 3.1.3.5), encoded by (MXAN_4313 and MXAN_5140 and MXAN_2236 and MXAN_6266 and MXAN_5361 and MXAN_4364 and MXAN_5325 and MXAN_2470 and MXAN_2661) or MXAN_4450 or (MXAN_5759 and MXAN_6322).
- Nicotinate D-ribonucleoside + Phosphate <-> H+ + Niacin + Ribose 1-phosphate in the cytosol. Nicotinate D-ribonucleoside:orthophosphate ribosyltransferase (EC 2.4.2.1), encoded by MXAN_2306.
- Nicotinate ribonucleotide + PPi <-> Niacin + PRPP in the cytosol. Nicotinate D-ribonucleotide:diphosphate phosphoribosyltransferase [c] (EC 2.4.2.11), encoded by MXAN_7166 and MXAN_5575.
- CO2 + Nicotinate ribonucleotide + PPi <-> H+ + PRPP + Quinolinate in the cytosol. Nicotinate-nucleotide:pyrophosphate phosphoribosyltransferase (carboxylating) [c] (EC 2.4.2.19), encoded by MXAN_4459.
- 2 H2O + Phosphate + Quinolinate <-> Glycerone-phosphate + Iminoaspartate in the cytosol. glycerone phosphate:iminosuccinate alkyltransferase (cyclizing) [c] (EC 2.5.1.72), encoded by MXAN_2603.
- L-Aspartate + O2 <-> H2O2 + H+ + Iminoaspartate in the cytosol. L-aspartate:oxygen oxidoreductase [c] (EC 1.4.3.16), encoded by MXAN_4629.
- H2O + Nicotinamide ribonucleotide <-> NH3 + Nicotinate ribonucleotide in the cytosol. Nicotinamide-D-ribonucleotide amidohydrolase (EC 3.5.1.42), encoded by MXAN_7138 and MXAN_1438.
- ATP + H+ + Nicotinate ribonucleotide <-> Deamido-NAD + PPi in the cytosol. ATP:nicotinamide-nucleotide adenylyltransferase (EC 2.7.7.18, 2.7.7.1), encoded by MXAN_4185.
- ATP + Deamido-NAD + L-Glutamine + H2O -> AMP + L-Glutamate + H+ + NAD + PPi in the cytosol. Deamido-NAD+:L-glutamine amido-ligase (AMP-forming) (EC 6.3.5.1), encoded by MXAN_6851.
- ATP + Deamido-NAD + NH3 -> AMP + H+ + NAD + PPi in the cytosol. deamido-NAD+:ammonia ligase (AMP-forming) [c] (EC 6.3.1.5, 6.3.5.1), encoded by MXAN_6851.
- ATP + H+ + Nicotinamide ribonucleotide -> NAD + PPi in the cytosol. ATP:nicotinamide-nucleotide adenylyltransferase (EC 2.7.7.18, 2.7.7.1), encoded by MXAN_4185.
- NAD + NADPH -> NADH + NADP in the cytosol. NADPH:NAD+ oxidoreductase (B-specific) (EC 1.6.1.3, 1.6.1.1, 1.6.1.2), encoded by MXAN_2411.
- ATP + NAD <-> ADP + H+ + NADP in the cytosol. ATP:NAD+ 2'-phosphotransferase (EC 2.7.1.23), encoded by MXAN_5363 and MXAN_6541.

Genes: MXAN_2603, MXAN_4313, MXAN_5140, MXAN_2236, MXAN_6266, MXAN_5361, MXAN_4364, MXAN_5325, MXAN_2470, MXAN_2661, MXAN_4450, MXAN_5759, MXAN_6322, MXAN_6851, MXAN_7138, MXAN_1438, MXAN_4459, MXAN_7189, MXAN_5574, MXAN_4185, MXAN_2306, MXAN_7166, MXAN_5575, MXAN_0479, MXAN_2411, MXAN_5363, MXAN_6541, MXAN_4629